Organism: Saccharomyces cerevisiae
Category: Metabolite Pathway / Metabolic

## Description
The biosynthesis of cardiolipin (CL) begins in the endoplasmic reticulum. Glycerone phosphate interacts with an NADPH resulting in the release of NADP and glycerol 3-phosphate. Glycerol 3-phosphate reacts with glycerol-3-phosphate O-acyltransferase resulting in the release of 1-acyl-sn-glycerol 3-phosphate (lysophosphatidic acid or LysoPA). The resulting compound reacts with an acyl-CoA via lysophosphatidate acyltransferase, resulting in the release of a phosphatidic acid (PA or 1,2-diacyl-sn-glycerol 3-phosphate). Phosphatidic acid is transported to the mitochondrial outer membrane. Once in, it gets transported into the mitochondrial inner membrane. The phosphatidic acid reacts with cytidine triphosphate through a phosphatidate cytidyltransferase resulting in the release of a CDP-diacylglycerol (CDP-DG). The resulting compound reacts with a glycerol 3-phosphate through a CDP-diacylglycerol-glycerol-3-phosphate 3-phosphatidyltransferase resulting in the release of cytidine monophosphate and phosphatidylglycerophosphate (PGP). PGP reacts with phosphatidylglycerophosphatase GEP4 resulting in the release of phosphatidylglycerol (PG). PG reacts with a CDP-DG through a cardiolipin synthase resulting in the release of CL and cytidine monophosphate. Cardiolipin remodelling begins with the removal of an acyl chain to form 1-monolysocardiolipin (1-MLCL) via the lipase Cld1p. This is followed by the enzyme Taz1p transferring an acyl chain from a phospholipid (e.g. phosphatidylcholine) to reform cardiolipin.

## Reactions and transport
1. Hydrogen Ion + Glycerone phosphate + NADPH => NADP + Glycerol 3-phosphate
2. (2E)-Hexadecenoyl-CoA + Glycerol 3-phosphate => Coenzyme A + 1-palmitoylglycerol 3-phosphate; enzyme: Glycerol-3-phosphate O-acyltransferase (GPT2, SCT1)
3. Palmityl-CoA + 1-palmitoylglycerol 3-phosphate => Coenzyme A + PA(10:0/10:0); enzyme: oleoyl-CoA: lysophosphatidate acyltransferase (LOA1, ALE1, TGL4, SLC1, TGL5)
4. Transport: PA(10:0/10:0) [Mitochondrial Outer Membrane] => PA(10:0/10:0) [Inner Membrane]; transporter: Ups1/Mdm35p heterodimer (UPS1, MDM35)
5. Transport: PA(10:0/10:0) [Endoplasmic Reticulum] => PA(10:0/10:0) [Mitochondrial Outer Membrane]; transporter: ERMES COMPLEX (MMM1, MDM12, MDM10, MDM34)
6. Cytidine triphosphate + Hydrogen Ion + PA(10:0/10:0) => CDP-DG(10:0/10:0) + Pyrophosphate; enzyme: Phosphatidate cytidylyltransferase (CDS1, TAM41); EC 2.7.7.41
7. CDP-DG(10:0/10:0) + Glycerol 3-phosphate => Cytidine monophosphate + PGP(10:0/10:0) + Hydrogen Ion; enzyme: CDP-diacylglycerol--glycerol-3-phosphate 3-phosphatidyltransferase (PGS1); EC 2.7.8.5
8. PGP(10:0/10:0) + Water => PG(10:0/10:0) + Phosphate; enzyme: Phosphatidylglycerophosphatase GEP4, mitochondrial (GEP4); EC 3.1.3.27
9. PG(10:0/10:0) + CDP-DG(20:0/26:1(11Z)) => Cytidine monophosphate + CL(10:0/10:0/20:0/26:1(11Z)) + Hydrogen Ion; enzyme: Cardiolipin synthase (CMP-forming) (CRD1); EC 2.7.8.41
10. CL(10:0/10:0/20:0/26:1(11Z)) => CL(10:0/10:0/20:0/26:1(11Z)) (the change is not specified)
11. CL(10:0/10:0/20:0/26:1(11Z)) => 1-MLCL(0:0/10:0/10:0/20:0); enzyme: lipase Cldp1 (CENPK1137D_3078)
12. 1-MLCL(0:0/10:0/10:0/20:0) => 2-MLCL(10:0/10:0/20:0/0:0)
13. 2-MLCL(10:0/10:0/20:0/0:0) => 2-MLCL(10:0/10:0/20:0/0:0) (the change is not specified)
14. 2-MLCL(10:0/10:0/20:0/0:0) => CL(10:0/10:0/20:0/26:1(11Z)); enzyme: transacylase Taz1p (CENPK1137D_1833)

## Proteins
Glycerol-3-phosphate O-acyltransferase 2 (GPT2, P36148); Glycerol-3-phosphate O-acyltransferase 1 (SCT1, P32784); acyl-CoA:lyso-phospholipid acyltransferase (ALE1, Q08548); Probable 1-acyl-sn-glycerol-3-phosphate acyltransferase (SLC1, P33333); Lipase 4 (TGL4, P36165); Lysophosphatidic acid:oleoyl-CoA acyltransferase 1 (LOA1, Q06508); Lipase 5 (TGL5, Q12043); CDP-diacylglycerol--glycerol-3-phosphate 3-phosphatidyltransferase (PGS1, P25578); Phosphatidate cytidylyltransferase, mitochondrial (TAM41, P53230); Phosphatidylglycerophosphatase GEP4, mitochondrial (GEP4, P38812); Protein UPS1, mitochondrial (UPS1, Q05776); Mitochondrial distribution and morphology protein 34 (MDM34, P53083); Phosphatidate cytidylyltransferase (CDS1, P38221); Mitochondrial distribution and morphology protein 35 (MDM35, O60200); Maintenance of mitochondrial morphology protein 1 (MMM1, P41800); Mitochondrial distribution and morphology protein 10 (MDM10, P18409); Mitochondrial distribution and morphology protein 12 (MDM12, Q92328); Cardiolipin synthase (CMP-forming) (CRD1, Q07560); lipase Cldp1 (CENPK1137D_3078, N1P9W4); transacylase Taz1p (CENPK1137D_1833, N1NWI7)

## Metabolites
(2E)-Hexadecenoyl-CoA; 1-MLCL(0:0/10:0/10:0/20:0); 1-palmitoylglycerol 3-phosphate; 2-MLCL(10:0/10:0/20:0/0:0); CDP-DG(10:0/10:0); CDP-DG(20:0/26:1(11Z)); CL(10:0/10:0/20:0/26:1(11Z)); Coenzyme A; Cytidine monophosphate; Cytidine triphosphate; Glycerol 3-phosphate; Glycerone phosphate; Hydrogen Ion; NADP; NADPH; PA(10:0/10:0); PG(10:0/10:0); PGP(10:0/10:0); Palmityl-CoA; Phosphate; Pyrophosphate; Water

## References
PMID 8196651, PMID 7961476, PMID 15210723, PMID 7476212, PMID 8789261, PMID 9169874, PMID 11544256, PMID 8196765, PMID 24374639, PMID 7608137, PMID 1332308, PMID 8972579, PMID 8203164

Pathway: Cardiolipin Biosynthesis CL(10:0/10:0/20:0/26:1(11Z)) (SMP0002832, PW003630)